Generic genome-scale metabolic model of Homo sapiens (QuantitativeBiology/ai-hackathon-humangem): Dietary fiber binding
Organism: Homo sapiens
12 reactions.

reaction | equation | compartment | EC | gene rule | PMID
MAR06867: Binding of Betaglucans with Glycocholate | glycocholate + Beta-Glucans → Beta Glucan-Glycocholate Complex | extracellular | - | - | 19119839, 19337540, 17251929
MAR06868: Binding of Betaglucans with Taurocholate | taurocholate + Beta-Glucans → beta glucan-taurocholic acid complex | extracellular | - | - | 19119839, 19337540, 17251929
MAR06869: Binding of Betaglucans with Taurodeoxycholate | taurodeoxycholate + Beta-Glucans → beta glucan-taurodeoxycholic acid complex | extracellular | - | - | 19119839, 19337540, 17251929
MAR06919: Binding of Guar Gums with Deoxyxholic Acid | 3alpha,12alpha-dihydroxy-5beta-cholanate + Gums → guar gum-deoxyxholic acid complex | extracellular | - | - | 21611850, 7825524
MAR06920: Binding of Guar Gums with Glycocholate | glycocholate + Gums → Guar Gum-Glycocholate Complex | extracellular | - | - | 21611850, 7825524
MAR06922: Binding of Guar Gums with Taurocholate | taurocholate + Gums → guar gum-taurocholic acid complex | extracellular | - | - | 21611850, 7825524
MAR07159: Binding of Pectins with Deoxycholic Acid | 3alpha,12alpha-dihydroxy-5beta-cholanate + H+ + Pectin → pectin-deoxycholic acid complex | extracellular | - | - | 16925468, 12537466, 9808647
MAR07176: Binding of Pectins with Glycocholate | glycocholate + H+ + Pectin → Pectin-Glycocholate Complex | extracellular | - | - | 16925468, 12537466, 9808647
MAR07177: Binding of Pectins with Taurocholate | H+ + taurocholate + Pectin → pectin-taurocholic acid complex | extracellular | - | - | 16925468, 12537466, 9808647
MAR07195: Binding of Psyllium with Glycocholate | glycocholate + Psyllium → psillium-glycocholic acid complex | extracellular | - | - | -
MAR07255: Binding of Psyllium with Taurocholate | taurocholate + Psyllium → psyllium-taurocholic acid complex | extracellular | - | - | -
MAR07439: Binding of Psyllium with Taurodeoxycholate | taurodeoxycholate + Psyllium → psyllium-taurodeoxycholic acid complex | extracellular | - | - | -